A KEGG organism pathway
Organism: Brucella abortus A13334 (Prokaryotes > Bacteria > Alphaproteobacteria > Brucella) (part 2 of 8)
The steps and any description are KEGG's general ones. This genome's genes are matched to them by orthology.

Reaction sequence 7
6. N-Succinyl-2-L-amino-6-oxoheptanedioate <=> N-Succinyl-LL-2,6-diaminoheptanedioate. N-Succinyl-LL-2,6-diaminoheptanedioate + 2-Oxoglutarate <=> N-Succinyl-2-L-amino-6-oxoheptanedioate + L-Glutamate (R04475, EC 2.6.1.17). Catalysed by acetylornithine/N-succinyldiaminopimelate aminotransferase: BAA13334_I03440.
7. N-Succinyl-LL-2,6-diaminoheptanedioate <=> LL-2,6-Diaminoheptanedioate. N-Succinyl-LL-2,6-diaminoheptanedioate + H2O <=> Succinate + LL-2,6-Diaminoheptanedioate (R02734, EC 3.5.1.18). Catalysed by succinyl-diaminopimelate desuccinylase: BAA13334_II01762.
8. LL-2,6-Diaminoheptanedioate <=> meso-2,6-Diaminoheptanedioate (R02735, EC 5.1.1.7). Catalysed by diaminopimelate epimerase: BAA13334_I00900.
9. meso-2,6-Diaminoheptanedioate <=> L-Lysine. meso-2,6-Diaminoheptanedioate <=> L-Lysine + CO2 (R00451, EC 4.1.1.20). Catalysed by diaminopimelate decarboxylase: BAA13334_I00818.

Reaction sequence 8
1. L-Leucine <=> 4-Methyl-2-oxopentanoate. L-Leucine + 2-Oxoglutarate <=> 4-Methyl-2-oxopentanoate + L-Glutamate (R01090, EC 2.6.1.42). Catalysed by branched-chain amino acid aminotransferase: BAA13334_II01133.
2. 4-Methyl-2-oxopentanoate + Enzyme N6-(lipoyl)lysine => [Dihydrolipoyllysine-residue (2-methylpropanoyl)transferase] S-(3-methylbutanoyl)dihydrolipoyllysine. 4-Methyl-2-oxopentanoate + Thiamin diphosphate <=> 3-Methyl-1-hydroxybutyl-ThPP + CO2 (R07601, EC 1.2.4.4). Catalysed by 2-oxoisovalerate dehydrogenase E1 component subunit alpha: BAA13334_II01347; 2-oxoisovalerate dehydrogenase E1 component subunit beta: BAA13334_II01344; 2-oxoisovalerate dehydrogenase E1 component: BAA13334_II00018, BAA13334_II00266. Then: 3-Methyl-1-hydroxybutyl-ThPP + Enzyme N6-(lipoyl)lysine <=> [Dihydrolipoyllysine-residue (2-methylpropanoyl)transferase] S-(3-methylbutanoyl)dihydrolipoyllysine + Thiamin diphosphate (R07602, EC 1.2.4.4). Catalysed by 2-oxoisovalerate dehydrogenase E1 component subunit alpha: BAA13334_II01347; 2-oxoisovalerate dehydrogenase E1 component subunit beta: BAA13334_II01344; 2-oxoisovalerate dehydrogenase E1 component: BAA13334_II00018, BAA13334_II00266.
3. [Dihydrolipoyllysine-residue (2-methylpropanoyl)transferase] S-(3-methylbutanoyl)dihydrolipoyllysine <=> 3-Methylbutanoyl-CoA + Enzyme N6-(dihydrolipoyl)lysine. 3-Methylbutanoyl-CoA + Enzyme N6-(dihydrolipoyl)lysine <=> CoA + [Dihydrolipoyllysine-residue (2-methylpropanoyl)transferase] S-(3-methylbutanoyl)dihydrolipoyllysine (R04097, EC 2.3.1.168). Catalysed by 2-oxoisovalerate dehydrogenase E2 component (dihydrolipoyl transacylase): BAA13334_II01343.
4. Enzyme N6-(dihydrolipoyl)lysine <=> Enzyme N6-(lipoyl)lysine. Reaction R07618 (BAA13334_I00923, BAA13334_I02174, BAA13334_II01340), as in step 6 of reaction sequence 2.
5. From the product of step 3: 3-Methylbutanoyl-CoA <=> 3-Methylcrotonyl-CoA. 3-Methylbutanoyl-CoA + FAD <=> 3-Methylcrotonyl-CoA + FADH2 (R04095, EC 1.3.8.4, 1.3.8.7). Catalysed by acyl-CoA dehydrogenase: BAA13334_II00920; isovaleryl-CoA dehydrogenase: BAA13334_I00445.
6. 3-Methylcrotonyl-CoA <=> 3-Methylglutaconyl-CoA. ATP + 3-Methylcrotonyl-CoA + HCO3- <=> ADP + Orthophosphate + 3-Methylglutaconyl-CoA (R04138, EC 6.4.1.4). Catalysed by 3-methylcrotonyl-CoA carboxylase alpha subunit: BAA13334_I00450; 3-methylcrotonyl-CoA carboxylase beta subunit: BAA13334_I00447.
7. 3-Methylglutaconyl-CoA <=> (S)-3-Hydroxy-3-methylglutaryl-CoA. (S)-3-Hydroxy-3-methylglutaryl-CoA <=> 3-Methylglutaconyl-CoA + H2O (R02085, EC 4.2.1.18). Catalysed by methylglutaconyl-CoA hydratase: BAA13334_I00453.
8. (S)-3-Hydroxy-3-methylglutaryl-CoA <=> Acetoacetate. (S)-3-Hydroxy-3-methylglutaryl-CoA <=> Acetyl-CoA + Acetoacetate (R01360, EC 4.1.3.4). Catalysed by hydroxymethylglutaryl-CoA lyase: BAA13334_I00451.

Reaction sequence 9
1. ADP <=> dADP. dADP + Thioredoxin disulfide + H2O <=> Thioredoxin + ADP (R02017, EC 1.17.4.1). Catalysed by ribonucleoside-diphosphate reductase alpha chain: BAA13334_I02311, BAA13334_II01597; ribonucleoside-diphosphate reductase beta chain: BAA13334_II01595.
2. dADP <=> dATP. ATP + dADP <=> ADP + dATP (R01137, EC 2.7.4.6). Catalysed by nucleoside-diphosphate kinase: BAA13334_I02855.
3. New starting compound: GDP <=> dGDP. dGDP + Thioredoxin disulfide + H2O <=> GDP + Thioredoxin (R02019, EC 1.17.4.1). Catalysed by ribonucleoside-diphosphate reductase alpha chain: BAA13334_I02311, BAA13334_II01597; ribonucleoside-diphosphate reductase beta chain: BAA13334_II01595.
4. dGDP <=> dGTP. ATP + dGDP <=> ADP + dGTP (R01857, EC 2.7.4.6). Catalysed by nucleoside-diphosphate kinase: BAA13334_I02855.
5. New starting compound: CDP <=> dCDP. dCDP + Thioredoxin disulfide + H2O <=> Thioredoxin + CDP (R02024, EC 1.17.4.1). Catalysed by ribonucleoside-diphosphate reductase alpha chain: BAA13334_I02311, BAA13334_II01597; ribonucleoside-diphosphate reductase beta chain: BAA13334_II01595.
6. dCDP <=> dCTP. ATP + dCDP <=> ADP + dCTP (R02326, EC 2.7.4.6). Catalysed by nucleoside-diphosphate kinase: BAA13334_I02855.
7. New starting compound: UDP <=> dUDP. dUDP + Thioredoxin disulfide + H2O <=> Thioredoxin + UDP (R02018, EC 1.17.4.1). Catalysed by ribonucleoside-diphosphate reductase alpha chain: BAA13334_I02311, BAA13334_II01597; ribonucleoside-diphosphate reductase beta chain: BAA13334_II01595.
8. dUDP <=> dUTP. ATP + dUDP <=> ADP + dUTP (R02331, EC 2.7.4.6). Catalysed by nucleoside-diphosphate kinase: BAA13334_I02855.

Reaction sequence 10
1. Oxaloacetate <=> Phosphoenolpyruvate. ATP + Oxaloacetate <=> ADP + Phosphoenolpyruvate + CO2 (R00341, EC 4.1.1.49). Catalysed by phosphoenolpyruvate carboxykinase (ATP): BAA13334_I00646.
2. Phosphoenolpyruvate <=> 2-Phospho-D-glycerate. 2-Phospho-D-glycerate <=> Phosphoenolpyruvate + H2O (R00658, EC 4.2.1.11). Catalysed by enolase 1/2/3: BAA13334_I02167.
3. 2-Phospho-D-glycerate <=> 3-Phospho-D-glycerate (R01518, EC 5.4.2.11). Catalysed by 2,3-bisphosphoglycerate-dependent phosphoglycerate mutase: BAA13334_II01792.
4. 3-Phospho-D-glycerate <=> 3-Phospho-D-glyceroyl phosphate. ATP + 3-Phospho-D-glycerate <=> ADP + 3-Phospho-D-glyceroyl phosphate (R01512, EC 2.7.2.3). Catalysed by phosphoglycerate kinase: BAA13334_I01216.
5. 3-Phospho-D-glyceroyl phosphate <=> D-Glyceraldehyde 3-phosphate. D-Glyceraldehyde 3-phosphate + Orthophosphate + NAD+ <=> 3-Phospho-D-glyceroyl phosphate + NADH + H+ (R01061, EC 1.2.1.12). Catalysed by glyceraldehyde 3-phosphate dehydrogenase (phosphorylating): BAA13334_I01217.
6. D-Glyceraldehyde 3-phosphate <=> Glycerone phosphate (R01015, EC 5.3.1.1). Catalysed by triosephosphate isomerase (TIM): BAA13334_I02159.
7. Glycerone phosphate + D-Glyceraldehyde 3-phosphate <=> D-Fructose 1,6-bisphosphate. D-Fructose 1,6-bisphosphate <=> Glycerone phosphate + D-Glyceraldehyde 3-phosphate (R01068, EC 4.1.2.13). Catalysed by fructose-bisphosphate aldolase, class II: BAA13334_II00810.
8. D-Fructose 1,6-bisphosphate <=> D-Fructose 6-phosphate. D-Fructose 1,6-bisphosphate + H2O <=> D-Fructose 6-phosphate + Orthophosphate (R00762, EC 3.1.3.11). Catalysed by fructose-1,6-bisphosphatase I: BAA13334_II00809; fructose-1,6-bisphosphatase II / sedoheptulose-1,7-bisphosphatase: BAA13334_I01949.

Reaction sequence 11
1. GTP <=> Formamidopyrimidine nucleoside triphosphate. Reaction R00428 (BAA13334_I02262), as in step 1 of reaction sequence 3.
2. Formamidopyrimidine nucleoside triphosphate <=> 2,5-Diaminopyrimidine nucleoside triphosphate. Reaction R05046 (BAA13334_I02262), as in step 2 of reaction sequence 3.
3. 2,5-Diaminopyrimidine nucleoside triphosphate <=> 2,5-Diamino-6-(5'-triphosphoryl-3',4'-trihydroxy-2'-oxopentyl)-amino-4-oxopyrimidine. Reaction R05048 (BAA13334_I02262), as in step 3 of reaction sequence 3.
4. 2,5-Diamino-6-(5'-triphosphoryl-3',4'-trihydroxy-2'-oxopentyl)-amino-4-oxopyrimidine <=> 7,8-Dihydroneopterin 3'-triphosphate. Reaction R04639 (BAA13334_I02262), as in step 4 of reaction sequence 3.
5. 7,8-Dihydroneopterin 3'-triphosphate <=> 6-Carboxy-5,6,7,8-tetrahydropterin. 7,8-Dihydroneopterin 3'-triphosphate + H2O <=> 6-Carboxy-5,6,7,8-tetrahydropterin + Acetaldehyde + Triphosphate (R09959, EC 4.1.2.50). Catalysed by 6-pyruvoyltetrahydropterin/6-carboxytetrahydropterin synthase: BAA13334_I00835.
6. 6-Carboxy-5,6,7,8-tetrahydropterin <=> 7-Carboxy-7-carbaguanine. 6-Carboxy-5,6,7,8-tetrahydropterin <=> 7-Carboxy-7-carbaguanine + Ammonia (R10002, EC 4.3.99.3). Catalysed by 7-carboxy-7-deazaguanine synthase: BAA13334_I00833.
7. 7-Carboxy-7-carbaguanine <=> 7-Cyano-7-carbaguanine. 2 ATP + Ammonia + 7-Carboxy-7-carbaguanine <=> 2 AMP + 2 Diphosphate + 7-Cyano-7-carbaguanine (R09978, EC 6.3.4.20). Catalysed by 7-cyano-7-deazaguanine synthase: BAA13334_I00837.
8. 7-Cyano-7-carbaguanine <=> 7-Aminomethyl-7-carbaguanine. 7-Aminomethyl-7-carbaguanine + 2 NADP+ <=> 7-Cyano-7-carbaguanine + 2 NADPH + 2 H+ (R07605, EC 1.7.1.13). Catalysed by 7-cyano-7-deazaguanine reductase: BAA13334_I02084.

Reaction sequence 12
1. Phosphoenolpyruvate + D-Erythrose 4-phosphate <=> 2-Dehydro-3-deoxy-D-arabino-heptonate 7-phosphate. Phosphoenolpyruvate + D-Erythrose 4-phosphate + H2O <=> 2-Dehydro-3-deoxy-D-arabino-heptonate 7-phosphate + Orthophosphate (R01826, EC 2.5.1.54). Catalysed by 3-deoxy-7-phosphoheptulonate synthase: BAA13334_I02359.
2. 2-Dehydro-3-deoxy-D-arabino-heptonate 7-phosphate <=> 3-Dehydroquinate. 2-Dehydro-3-deoxy-D-arabino-heptonate 7-phosphate <=> 3-Dehydroquinate + Orthophosphate (R03083, EC 4.2.3.4). Catalysed by 3-dehydroquinate synthase: BAA13334_I00752.
3. 3-Dehydroquinate <=> 3-Dehydroshikimate. 3-Dehydroquinate <=> 3-Dehydroshikimate + H2O (R03084, EC 4.2.1.10). Catalysed by 3-dehydroquinate dehydratase II: BAA13334_I02520.
4. 3-Dehydroshikimate <=> Shikimate. Shikimate + NADP+ <=> 3-Dehydroshikimate + NADPH + H+ (R02413, EC 1.1.1.25). Catalysed by shikimate dehydrogenase: BAA13334_I00683.
5. Shikimate <=> Shikimate 3-phosphate. ATP + Shikimate <=> ADP + Shikimate 3-phosphate (R02412, EC 2.7.1.71). Catalysed by shikimate kinase: BAA13334_I00749.
6. Shikimate 3-phosphate <=> 5-O-(1-Carboxyvinyl)-3-phosphoshikimate. Phosphoenolpyruvate + Shikimate 3-phosphate <=> Orthophosphate + 5-O-(1-Carboxyvinyl)-3-phosphoshikimate (R03460, EC 2.5.1.19). Catalysed by 3-phosphoshikimate 1-carboxyvinyltransferase: BAA13334_I00435.
7. 5-O-(1-Carboxyvinyl)-3-phosphoshikimate <=> Chorismate. 5-O-(1-Carboxyvinyl)-3-phosphoshikimate <=> Chorismate + Orthophosphate (R01714, EC 4.2.3.5). Catalysed by chorismate synthase: BAA13334_I03244.

Reaction sequence 13
1. D-Fructose 6-phosphate <=> D-Glucosamine 6-phosphate. L-Glutamine + D-Fructose 6-phosphate <=> L-Glutamate + D-Glucosamine 6-phosphate (R00768, EC 2.6.1.16). Catalysed by glutamine---fructose-6-phosphate transaminase (isomerizing): BAA13334_II00744, BAA13334_II01256.
2. D-Glucosamine 6-phosphate <=> alpha-D-Glucosamine 1-phosphate. alpha-D-Glucosamine 1-phosphate <=> D-Glucosamine 6-phosphate (R02060, EC 5.4.2.10). Catalysed by phosphoglucosamine mutase: BAA13334_I01280.
3. alpha-D-Glucosamine 1-phosphate <=> N-Acetyl-alpha-D-glucosamine 1-phosphate. Acetyl-CoA + alpha-D-Glucosamine 1-phosphate <=> CoA + N-Acetyl-alpha-D-glucosamine 1-phosphate (R05332, EC 2.3.1.157). Catalysed by bifunctional UDP-N-acetylglucosamine pyrophosphorylase / glucosamine-1-phosphate N-acetyltransferase: BAA13334_II01254.
4. N-Acetyl-alpha-D-glucosamine 1-phosphate <=> UDP-N-acetyl-alpha-D-glucosamine. UTP + N-Acetyl-alpha-D-glucosamine 1-phosphate <=> Diphosphate + UDP-N-acetyl-alpha-D-glucosamine (R00416, EC 2.7.7.23). Catalysed by bifunctional UDP-N-acetylglucosamine pyrophosphorylase / glucosamine-1-phosphate N-acetyltransferase: BAA13334_II01254.
5. UDP-N-acetyl-alpha-D-glucosamine <=> UDP-N-acetyl-3-(1-carboxyvinyl)-D-glucosamine. Phosphoenolpyruvate + UDP-N-acetyl-alpha-D-glucosamine <=> UDP-N-acetyl-3-(1-carboxyvinyl)-D-glucosamine + Orthophosphate (R00660, EC 2.5.1.7). Catalysed by UDP-N-acetylglucosamine 1-carboxyvinyltransferase: BAA13334_I00011.
6. UDP-N-acetyl-3-(1-carboxyvinyl)-D-glucosamine <=> UDP-N-acetylmuramate. UDP-N-acetylmuramate + NAD+ <=> UDP-N-acetyl-3-(1-carboxyvinyl)-D-glucosamine + NADH + H+ (R03191, EC 1.3.1.98). Catalysed by UDP-N-acetylmuramate dehydrogenase: BAA13334_I01690. Alternatively: UDP-N-acetylmuramate + NADP+ <=> UDP-N-acetyl-3-(1-carboxyvinyl)-D-glucosamine + NADPH + H+ (R03192, EC 1.3.1.98). Catalysed by UDP-N-acetylmuramate dehydrogenase: BAA13334_I01690.

Reaction sequence 14
1. Chorismate <=> Anthranilate. Chorismate + Ammonia <=> Anthranilate + Pyruvate + H2O (R00985, EC 4.1.3.27). Catalysed by anthranilate synthase: BAA13334_I01461. Alternatively: Chorismate + L-Glutamine <=> Anthranilate + Pyruvate + L-Glutamate (R00986, EC 4.1.3.27). Catalysed by anthranilate synthase: BAA13334_I01461.
2. Anthranilate <=> N-(5-Phospho-D-ribosyl)anthranilate. N-(5-Phospho-D-ribosyl)anthranilate + Diphosphate <=> Anthranilate + 5-Phospho-alpha-D-ribose 1-diphosphate (R01073, EC 2.4.2.18). Catalysed by anthranilate phosphoribosyltransferase: BAA13334_I02155.
3. N-(5-Phospho-D-ribosyl)anthranilate <=> 1-(2-Carboxyphenylamino)-1-deoxy-D-ribulose 5-phosphate (R03509, EC 5.3.1.24). Catalysed by phosphoribosylanthranilate isomerase: BAA13334_I00607.
4. 1-(2-Carboxyphenylamino)-1-deoxy-D-ribulose 5-phosphate <=> Indoleglycerol phosphate. 1-(2-Carboxyphenylamino)-1-deoxy-D-ribulose 5-phosphate <=> Indoleglycerol phosphate + CO2 + H2O (R03508, EC 4.1.1.48). Catalysed by indole-3-glycerol phosphate synthase: BAA13334_I02153.
5. Indoleglycerol phosphate <=> L-Tryptophan. L-Serine + Indoleglycerol phosphate <=> L-Tryptophan + D-Glyceraldehyde 3-phosphate + H2O (R02722, EC 4.2.1.20). Catalysed by tryptophan synthase alpha chain: BAA13334_I00612; tryptophan synthase beta chain: BAA13334_I00609.

Reaction sequence 15
1. Uracil <=> 5,6-Dihydrouracil. 5,6-Dihydrouracil + NAD+ <=> Uracil + NADH + H+ (R00977, EC 1.3.1.1). Catalysed by dihydropyrimidine dehydrogenase (NAD+) subunit PreT: BAA13334_I03473; dihydropyrimidine dehydrogenase (NAD+) subunit PreA: BAA13334_I03475.
2. 5,6-Dihydrouracil <=> 3-Ureidopropionate. 5,6-Dihydrouracil + H2O <=> 3-Ureidopropionate (R02269, EC 3.5.2.2). Catalysed by dihydropyrimidinase: BAA13334_I03481.
3. 3-Ureidopropionate <=> beta-Alanine. 3-Ureidopropionate + H2O <=> beta-Alanine + CO2 + Ammonia (R00905, EC 3.5.1.6). Catalysed by beta-ureidopropionase / N-carbamoyl-L-amino-acid hydrolase: BAA13334_I03480.
4. New starting compound: Thymine <=> (R)-5,6-Dihydrothymine. (R)-5,6-Dihydrothymine + NAD+ <=> Thymine + NADH + H+ (R11026, EC 1.3.1.1). Catalysed by dihydropyrimidine dehydrogenase (NAD+) subunit PreT: BAA13334_I03473; dihydropyrimidine dehydrogenase (NAD+) subunit PreA: BAA13334_I03475.
5. (R)-5,6-Dihydrothymine <=> (R)-3-Ureidoisobutyrate. (R)-5,6-Dihydrothymine + H2O <=> (R)-3-Ureidoisobutyrate (R03055, EC 3.5.2.2). Catalysed by dihydropyrimidinase: BAA13334_I03481.
6. (R)-3-Ureidoisobutyrate <=> (R)-3-Amino-2-methylpropanoate. (R)-3-Ureidoisobutyrate + H2O <=> (R)-3-Amino-2-methylpropanoate + CO2 + Ammonia (R04666, EC 3.5.1.6). Catalysed by beta-ureidopropionase / N-carbamoyl-L-amino-acid hydrolase: BAA13334_I03480.

Reaction sequence 16
1. Acetyl-CoA + Oxaloacetate <=> Citrate. Reaction R00351 (BAA13334_I02143), as in step 1 of reaction sequence 2.
2. Citrate <=> cis-Aconitate. Reaction R01325 (BAA13334_I00325), as in step 2 of reaction sequence 2.
3. cis-Aconitate <=> Isocitrate. Reaction R01900 (BAA13334_I00325), as in step 2 of reaction sequence 2.
4. Isocitrate <=> Glyoxylate. Isocitrate <=> Succinate + Glyoxylate (R00479, EC 4.1.3.1). Catalysed by isocitrate/methylisocitrate lyase: BAA13334_I01395.
5. Acetyl-CoA + Glyoxylate <=> (S)-Malate. (S)-Malate + CoA <=> Acetyl-CoA + H2O + Glyoxylate (R00472, EC 2.3.3.9). Catalysed by malate synthase: BAA13334_I01348.
6. (S)-Malate <=> Oxaloacetate. Reaction R00342 (BAA13334_I00906), as in step 10 of reaction sequence 2.

Reaction sequence 17
1. L-Aspartate <=> 4-Phospho-L-aspartate. Reaction R00480 (BAA13334_I01004), as in step 1 of reaction sequence 7.
2. 4-Phospho-L-aspartate <=> L-Aspartate 4-semialdehyde. Reaction R02291 (BAA13334_II00792), as in step 2 of reaction sequence 7.
3. L-Aspartate 4-semialdehyde <=> L-Homoserine. L-Homoserine + NAD+ <=> L-Aspartate 4-semialdehyde + NADH + H+ (R01773, EC 1.1.1.3). Catalysed by homoserine dehydrogenase: BAA13334_I01948. Alternatively: L-Homoserine + NADP+ <=> L-Aspartate 4-semialdehyde + NADPH + H+ (R01775, EC 1.1.1.3). Catalysed by homoserine dehydrogenase: BAA13334_I01948.
4. L-Homoserine <=> O-Phospho-L-homoserine. ATP + L-Homoserine <=> ADP + O-Phospho-L-homoserine (R01771, EC 2.7.1.39). Catalysed by homoserine kinase type II: BAA13334_I03164.
5. O-Phospho-L-homoserine <=> L-Threonine. O-Phospho-L-homoserine + H2O <=> L-Threonine + Orthophosphate (R01466, EC 4.2.3.1). Catalysed by threonine synthase: BAA13334_I03153.

Reaction sequence 18
1. UDP <=> dUDP. Reaction R02018 (BAA13334_I02311, BAA13334_II01597, BAA13334_II01595), as in step 7 of reaction sequence 9.
2. dUDP <=> dUTP. Reaction R02331 (BAA13334_I02855), as in step 8 of reaction sequence 9.
3. dUTP <=> dUMP. dUTP + H2O <=> dUMP + Diphosphate (R02100, EC 3.6.1.23). Catalysed by dUTP diphosphatase: BAA13334_I01311.
4. dUMP <=> dTMP. dUMP + 5,10-Methylenetetrahydrofolate <=> Dihydrofolate + dTMP (R02101, EC 2.1.1.45). Catalysed by thymidylate synthase: BAA13334_I01740.
5. dTMP <=> dTDP. ATP + dTMP <=> ADP + dTDP (R02094, EC 2.7.4.9). Catalysed by dTMP kinase: BAA13334_I02393.
6. dTDP <=> dTTP. ATP + dTDP <=> ADP + dTTP (R02093, EC 2.7.4.6). Catalysed by nucleoside-diphosphate kinase: BAA13334_I02855.

Reaction sequence 19 (genes listed for only part of it)
1. AMP <=> IMP. Reaction R00181. No gene is listed for this step.
2. IMP <=> Inosine. IMP + H2O <=> Inosine + Orthophosphate (R01126, EC 3.1.3.5). Catalysed by 5'/3'-nucleotidase: BAA13334_I02557.
3. From the substrate of step 1: AMP <=> Adenosine. AMP + H2O <=> Adenosine + Orthophosphate (R00183, EC 3.1.3.5). Catalysed by 5'/3'-nucleotidase: BAA13334_I02557.
4. Adenosine <=> Inosine. Adenosine + H2O <=> Inosine + Ammonia (R01560, EC 3.5.4.4). Catalysed by purine-nucleoside/S-methyl-5'-thioadenosine phosphorylase / adenosine deaminase: BAA13334_I01526.
5. Inosine <=> Hypoxanthine. Inosine + Orthophosphate <=> Hypoxanthine + alpha-D-Ribose 1-phosphate (R01863, EC 2.4.2.1). Catalysed by purine-nucleoside/S-methyl-5'-thioadenosine phosphorylase / adenosine deaminase: BAA13334_I01526.
6. Hypoxanthine <=> Xanthine. Hypoxanthine + NAD+ + H2O <=> Xanthine + NADH + H+ (R01768, EC 1.17.1.4). Catalysed by xanthine dehydrogenase small subunit: BAA13334_I03363; xanthine dehydrogenase large subunit: BAA13334_I03361.
7. Xanthine <=> Urate. Xanthine + NAD+ + H2O <=> Urate + NADH + H+ (R02103, EC 1.17.1.4). Catalysed by xanthine dehydrogenase small subunit: BAA13334_I03363; xanthine dehydrogenase large subunit: BAA13334_I03361.

Reaction sequence 20
1. L-Glutamate <=> N-Acetyl-L-glutamate. Acetyl-CoA + L-Glutamate <=> CoA + N-Acetyl-L-glutamate (R00259, EC 2.3.1.1). Catalysed by glutamate N-acetyltransferase / amino-acid N-acetyltransferase: BAA13334_I00884.
2. N-Acetyl-L-glutamate <=> N-Acetyl-L-glutamate 5-phosphate. ATP + N-Acetyl-L-glutamate <=> ADP + N-Acetyl-L-glutamate 5-phosphate (R02649, EC 2.7.2.8). Catalysed by acetylglutamate kinase: BAA13334_II01755.
3. N-Acetyl-L-glutamate 5-phosphate <=> N-Acetyl-L-glutamate 5-semialdehyde. N-Acetyl-L-glutamate 5-semialdehyde + Orthophosphate + NADP+ <=> N-Acetyl-L-glutamate 5-phosphate + NADPH + H+ (R03443, EC 1.2.1.38). Catalysed by N-acetyl-gamma-glutamyl-phosphate reductase: BAA13334_I02709.
4. N-Acetyl-L-glutamate 5-semialdehyde <=> N-Acetylornithine. N-Acetylornithine + 2-Oxoglutarate <=> N-Acetyl-L-glutamate 5-semialdehyde + L-Glutamate (R02283, EC 2.6.1.11). Catalysed by acetylornithine/N-succinyldiaminopimelate aminotransferase: BAA13334_I03440.
5. N-Acetylornithine <=> L-Ornithine. N-Acetylornithine + L-Glutamate <=> L-Ornithine + N-Acetyl-L-glutamate (R02282, EC 2.3.1.35). Catalysed by glutamate N-acetyltransferase / amino-acid N-acetyltransferase: BAA13334_I00884.

Reaction sequence 21
1. IMP <=> Xanthosine 5'-phosphate. IMP + NAD+ + H2O <=> Xanthosine 5'-phosphate + NADH + H+ (R01130, EC 1.1.1.205). Catalysed by IMP dehydrogenase: BAA13334_II01551.
2. Xanthosine 5'-phosphate <=> GMP. ATP + Xanthosine 5'-phosphate + Ammonia <=> AMP + Diphosphate + GMP (R01230, EC 6.3.5.2). Catalysed by GMP synthase (glutamine-hydrolysing): BAA13334_II01538. Alternatively: ATP + Xanthosine 5'-phosphate + L-Glutamine + H2O <=> AMP + Diphosphate + GMP + L-Glutamate (R01231, EC 6.3.5.2). Catalysed by GMP synthase (glutamine-hydrolysing): BAA13334_II01538.
3. GMP <=> GDP. ATP + GMP <=> ADP + GDP (R00332, EC 2.7.4.8). Catalysed by guanylate kinase: BAA13334_I03185.
4. GDP <=> GTP. ATP + GDP <=> ADP + GTP (R00330, EC 2.7.4.6). Catalysed by nucleoside-diphosphate kinase: BAA13334_I02855.

Reaction sequence 22
1. UMP <=> UDP. ATP + UMP <=> ADP + UDP (R00158, EC 2.7.4.22). Catalysed by uridylate kinase: BAA13334_I02127.
2. UDP <=> UTP. ATP + UDP <=> ADP + UTP (R00156, EC 2.7.4.6). Catalysed by nucleoside-diphosphate kinase: BAA13334_I02855.
3. UTP <=> CTP. ATP + UTP + Ammonia <=> ADP + Orthophosphate + CTP (R00571, EC 6.3.4.2). Catalysed by CTP synthase: BAA13334_I02164. Alternatively: ATP + UTP + L-Glutamine + H2O <=> ADP + Orthophosphate + CTP + L-Glutamate (R00573, EC 6.3.4.2). Catalysed by CTP synthase: BAA13334_I02164.
4. CTP <=> CDP. ATP + CDP <=> ADP + CTP (R00570, EC 2.7.4.6). Catalysed by nucleoside-diphosphate kinase: BAA13334_I02855.

Reaction sequence 23
1. D-Glucuronate <=> D-Fructuronate (R01482, EC 5.3.1.12). Catalysed by glucuronate isomerase: BAA13334_II00902, BAA13334_II00903.
2. D-Fructuronate <=> D-Mannonate. D-Mannonate + NAD+ <=> D-Fructuronate + NADH + H+ (R02454, EC 1.1.1.57). Catalysed by fructuronate reductase: BAA13334_II00904.
3. D-Mannonate <=> 2-Dehydro-3-deoxy-D-gluconate. D-Mannonate <=> 2-Dehydro-3-deoxy-D-gluconate + H2O (R05606, EC 4.2.1.8). Catalysed by mannonate dehydratase: BAA13334_II00900.
4. 2-Dehydro-3-deoxy-D-gluconate <=> 2-Dehydro-3-deoxy-6-phospho-D-gluconate. ATP + 2-Dehydro-3-deoxy-D-gluconate <=> ADP + 2-Dehydro-3-deoxy-6-phospho-D-gluconate (R01541, EC 2.7.1.45). Catalysed by 2-dehydro-3-deoxygluconokinase: BAA13334_I02595.
5. 2-Dehydro-3-deoxy-6-phospho-D-gluconate <=> Pyruvate + D-Glyceraldehyde 3-phosphate. 2-Dehydro-3-deoxy-6-phospho-D-gluconate <=> D-Glyceraldehyde 3-phosphate + Pyruvate (R05605, EC 4.1.2.14). Catalysed by 2-dehydro-3-deoxyphosphogluconate aldolase / (4S)-4-hydroxy-2-oxoglutarate aldolase: BAA13334_II00346.

Reaction sequence 24
1. L-Histidine <=> Urocanate. L-Histidine <=> Urocanate + Ammonia (R01168, EC 4.3.1.3). Catalysed by histidine ammonia-lyase: BAA13334_II00708.
2. Urocanate <=> 4-Imidazolone-5-propanoate. 4-Imidazolone-5-propanoate <=> Urocanate + H2O (R02914, EC 4.2.1.49). Catalysed by urocanate hydratase: BAA13334_II00705.
3. 4-Imidazolone-5-propanoate <=> N-Formimino-L-glutamate. 4-Imidazolone-5-propanoate + H2O <=> N-Formimino-L-glutamate (R02288, EC 3.5.2.7). Catalysed by imidazolonepropionase: BAA13334_II00710.
4. N-Formimino-L-glutamate <=> N-Formyl-L-glutamate. N-Formimino-L-glutamate + H2O <=> N-Formyl-L-glutamate + Ammonia (R02286, EC 3.5.3.13). Catalysed by formimidoylglutamate deiminase: BAA13334_II00713.
5. N-Formyl-L-glutamate <=> L-Glutamate. N-Formyl-L-glutamate + H2O <=> Formate + L-Glutamate (R00525, EC 3.5.1.68). Catalysed by N-formylglutamate deformylase: BAA13334_II00707.

Reaction sequence 25
1. beta-D-Glucose 6-phosphate <=> D-Glucono-1,5-lactone 6-phosphate. beta-D-Glucose 6-phosphate + NADP+ <=> D-Glucono-1,5-lactone 6-phosphate + NADPH + H+ (R02736, EC 1.1.1.363, 1.1.1.49). Catalysed by glucose-6-phosphate 1-dehydrogenase: BAA13334_II00952. Alternatively: beta-D-Glucose 6-phosphate + NAD+ <=> D-Glucono-1,5-lactone 6-phosphate + NADH + H+ (R10907, EC 1.1.1.363). Catalysed by glucose-6-phosphate 1-dehydrogenase: BAA13334_II00952.
2. D-Glucono-1,5-lactone 6-phosphate <=> 6-Phospho-D-gluconate. D-Glucono-1,5-lactone 6-phosphate + H2O <=> 6-Phospho-D-gluconate (R02035, EC 3.1.1.31). Catalysed by 6-phosphogluconolactonase: BAA13334_II00949.
3. 6-Phospho-D-gluconate <=> D-Ribulose 5-phosphate. 6-Phospho-D-gluconate + NADP+ <=> D-Ribulose 5-phosphate + CO2 + NADPH + H+ (R01528, EC 1.1.1.44). Catalysed by 6-phosphogluconate dehydrogenase: BAA13334_II00386. Alternatively: 6-Phospho-D-gluconate + NAD+ <=> D-Ribulose 5-phosphate + CO2 + NADH + H+ (R10221, EC 1.1.1.343). Catalysed by 6-phosphogluconate dehydrogenase: BAA13334_II00386.

Reaction sequence 26
1. Pantothenate <=> D-4'-Phosphopantothenate. ATP + Pantothenate <=> ADP + D-4'-Phosphopantothenate (R03018, EC 2.7.1.33). Catalysed by type I pantothenate kinase: BAA13334_I00650.
2. D-4'-Phosphopantothenate <=> (R)-4'-Phosphopantothenoyl-L-cysteine. CTP + D-4'-Phosphopantothenate + L-Cysteine <=> CMP + Diphosphate + (R)-4'-Phosphopantothenoyl-L-cysteine (R04231, EC 6.3.2.5). Catalysed by phosphopantothenoylcysteine decarboxylase / phosphopantothenate---cysteine ligase: BAA13334_II01810.
3. (R)-4'-Phosphopantothenoyl-L-cysteine <=> Pantetheine 4'-phosphate. (R)-4'-Phosphopantothenoyl-L-cysteine <=> Pantetheine 4'-phosphate + CO2 (R03269, EC 4.1.1.36). Catalysed by phosphopantothenoylcysteine decarboxylase / phosphopantothenate---cysteine ligase: BAA13334_II01810.
4. Pantetheine 4'-phosphate <=> Dephospho-CoA. ATP + Pantetheine 4'-phosphate <=> Diphosphate + Dephospho-CoA (R03035, EC 2.7.7.3). Catalysed by pantetheine-phosphate adenylyltransferase: BAA13334_I02223.
5. Dephospho-CoA <=> CoA. ATP + Dephospho-CoA <=> ADP + CoA (R00130, EC 2.7.1.24). Catalysed by dephospho-CoA kinase: BAA13334_I00681.

Reaction sequence 27
1. Pimeloyl-[acyl-carrier protein] <=> 8-Amino-7-oxononanoate. Pimeloyl-[acyl-carrier protein] + L-Alanine <=> 8-Amino-7-oxononanoate + Acyl-carrier protein + CO2 (R10124, EC 2.3.1.47). Catalysed by 8-amino-7-oxononanoate synthase: BAA13334_II01387.
2. New starting compound: Pimeloyl-CoA <=> 8-Amino-7-oxononanoate. Pimeloyl-CoA + L-Alanine <=> 8-Amino-7-oxononanoate + CoA + CO2 (R03210, EC 2.3.1.47). Catalysed by 8-amino-7-oxononanoate synthase: BAA13334_II01387.
3. 8-Amino-7-oxononanoate <=> 7,8-Diaminononanoate. S-Adenosyl-L-methionine + 8-Amino-7-oxononanoate <=> S-Adenosyl-4-methylthio-2-oxobutanoate + 7,8-Diaminononanoate (R03231, EC 2.6.1.62). Catalysed by adenosylmethionine---8-amino-7-oxononanoate aminotransferase: BAA13334_II01391.
4. 7,8-Diaminononanoate <=> Dethiobiotin. ATP + 7,8-Diaminononanoate + CO2 <=> ADP + Orthophosphate + Dethiobiotin (R03182, EC 6.3.3.3). Catalysed by dethiobiotin synthetase: BAA13334_II01389.
5. Dethiobiotin <=> Biotin. Dethiobiotin + Sulfur donor + 2 S-Adenosyl-L-methionine + 2 e- + 2 H+ <=> Biotin + 2 L-Methionine + 2 5'-Deoxyadenosine (R01078, EC 2.8.1.6). Catalysed by biotin synthase: BAA13334_II01385.

Reaction sequence 28
1. Nitrate <=> Nitrite. Nitrite + Acceptor + H2O <=> Nitrate + Reduced acceptor (R00798, EC 1.7.99.-). Catalysed by nitrate reductase / nitrite oxidoreductase, alpha subunit: BAA13334_II01620; nitrate reductase / nitrite oxidoreductase, beta subunit: BAA13334_II01622; nitrate reductase gamma subunit: BAA13334_II01626.
2. Nitrite <=> Nitric oxide. Nitric oxide + H2O + Ferricytochrome c <=> Nitrite + Ferrocytochrome c + H+ (R00783, EC 1.7.2.1). Catalysed by nitrite reductase (NO-forming): BAA13334_II01682. Alternatively: Nitric oxide + H2O + Oxidized azurin <=> Nitrite + Reduced azurin + H+ (R00785, EC 1.7.2.1). Catalysed by nitrite reductase (NO-forming): BAA13334_II01682.
3. Nitric oxide <=> Nitrous oxide. 2 Nitric oxide + 2 Ferrocytochrome c + 2 H+ <=> Nitrous oxide + 2 Ferricytochrome c + H2O (R00294, EC 1.7.2.5). Catalysed by nitric oxide reductase subunit C: BAA13334_II01701; nitric oxide reductase subunit B: BAA13334_II01699.
4. Nitrous oxide <=> Nitrogen. Nitrogen + 2 Ferricytochrome c + H2O <=> Nitrous oxide + 2 Ferrocytochrome c + 2 H+ (R02804, EC 1.7.2.4). Catalysed by nitrous-oxide reductase: BAA13334_II01657.

Reaction sequence 29
1. GTP <=> (8S)-3',8-Cyclo-7,8-dihydroguanosine 5'-triphosphate. GTP + S-Adenosyl-L-methionine + Reduced acceptor <=> (8S)-3',8-Cyclo-7,8-dihydroguanosine 5'-triphosphate + 5'-Deoxyadenosine + L-Methionine + Acceptor (R09394, EC 4.1.99.22). Catalysed by GTP 3',8-cyclase: BAA13334_I02443.
2. (8S)-3',8-Cyclo-7,8-dihydroguanosine 5'-triphosphate <=> Precursor Z. (8S)-3',8-Cyclo-7,8-dihydroguanosine 5'-triphosphate + H2O <=> Precursor Z + Diphosphate (R11372, EC 4.6.1.17). Catalysed by cyclic pyranopterin monophosphate synthase: BAA13334_I02151.

Name of this pathway: Metabolic pathways - Brucella abortus A13334
KEGG pathway baa01100
